One subsystem of AGORA 1.03 Aeromonas jandaei Riv2, a genome-scale metabolic model of Aeromonas jandaei Riv2: 25 reactions and 23 genes.

- CMP + 2 H+ + Plasmenylethanolamine ⇌ 1-Alkenyl-2-acylglycerol + CDP-ethanolamine(1-) in the cytosol. R07384, encoded by g.239699.CDS.3775.
- Ethanolamine → acetaldehyde + Ammonium in the cytosol. Ethanolamine ammonia-lyase (EC 4.3.1.7), encoded by g.239699.CDS.1932.
- Ethanolamine + phosphate → (2-Aminoethyl)phosphonate + Hydrogen peroxide in the cytosol. Ethanolamine phosphorylase, encoded by g.239699.CDS.2468 or g.239699.CDS.2769 or g.239699.CDS.3646.
- Acetyl-CoA + D-Glucosamine 1-phosphate → N-Acetyl-D-glucosamine 1-phosphate + CoA + H+ in the cytosol. glucosamine-1-phosphate N-acetyltransferase (EC 2.3.1.157, 2.3.1.4), encoded by g.239699.CDS.3389 and g.239699.CDS.3389.
- ATP + Ammonium + Undecaprenyl-diphospho-N-acetylmuramoyl-(N-acetylglucosamine)-L-alanyl-D-glutamyl-L-lysyl-D-alanyl-D-alanine → ADP + H+ + phosphate + Undecaprenyl-diphospho-N-acetylmuramoyl-(N-acetylglucosamine)-L-alanyl-D-glutaminyl-L-lysyl-D-alanyl-D-alanine in the cytosol. glutamine synthetase (uaaAgld) (EC 6.3.1.2), encoded by g.239699.CDS.2617.
- Glycerol 3-phosphate + fa6coa,Iso-C16:0 CoA Isohexadecanoyl-CoA ⇌ 1-hexadecanoyl-sn-glycerol 3-phosphate + CoA in the cytosol. Hexadecanoyl(palmitoyl)-glycerol-3-phosphate O-acyltransferase, encoded by g.239699.CDS.3666 or (g.239699.CDS.563 and g.239699.CDS.3038).
- D-Glucosamine 1-phosphate ⇌ D-Glucosamine 6-phosphate in the cytosol. phosphoglucosamine mutase (EC 5.4.2.10), encoded by g.239699.CDS.685.
- Glycerol 3-phosphate + Stearoyl-CoA (n-C18:0CoA) → 1-octadecanoyl-sn-glycerol 3-phosphate + CoA in the cytosol. Stearoyl-glycerol-3-phosphate O-acyltransferase, encoded by g.239699.CDS.3666 or (g.239699.CDS.563 and g.239699.CDS.3038).
- Glycerol 3-phosphate + Tetradecanoyl-CoA (n-C14:0CoA) ⇌ 1-tetradecanoyl-sn-glycerol 3-phosphate + CoA in the cytosol. Tetradecanoyl-CoA(myristoyl)-glycerol-3-phosphate O-acyltransferase, encoded by g.239699.CDS.3666 or (g.239699.CDS.563 and g.239699.CDS.3038).
- dTDP-4-dehydro-6-deoxy-alpha-D-glucose(2-) → dTDP-4-dehydro-6-deoxy-L-mannose(2-) in the cytosol. DTDP-4-Dehydrorhamnose 3, 5-Epimerase (EC 5.1.3.13), encoded by g.239699.CDS.1794.
- H+ + NADPH + UDP-N-acetyl-3-O-(1-carboxyvinyl)-D-glucosamine → NADP+ + UDP-N-acetylmuramate in the cytosol. UDP-N-acetylenolpyruvoylglucosamine reductase (EC 1.3.1.98), encoded by g.239699.CDS.2576.
- L-alanine + ATP + UDP-N-acetylmuramate → ADP + H+ + phosphate + UDP-N-acetylmuramoyl-L-alanine in the cytosol. UDP-N-acetylmuramoyl-L-alanine synthetase (EC 6.3.2.8), encoded by g.239699.CDS.3341.
- ATP + D-Glutamate + UDP-N-acetylmuramoyl-L-alanine → ADP + H+ + phosphate + UDP-N-acetylmuramoyl-L-alanyl-D-glutamate in the cytosol. UDP-N-acetylmuramoyl-L-alanyl-D-glutamate synthetase (EC 6.3.2.9), encoded by g.239699.CDS.3582.
- meso-2,6-Diaminoheptanedioate + ATP + UDP-N-acetylmuramoyl-L-alanyl-D-glutamate → ADP + H+ + phosphate + UDP-N-acetylmuramoyl-L-alanyl-D-gamma-glutamyl-meso-2,6-diaminopimelate in the cytosol. UDP-N-acetylmuramoyl-L-alanyl-D-glutamyl-meso-2,6-diaminopimelate synthetase (EC 6.3.2.13), encoded by g.239699.CDS.3504.
- D-Alanyl-D-alanine + ATP + UDP-N-acetylmuramoyl-L-alanyl-D-gamma-glutamyl-meso-2,6-diaminopimelate → ADP + H+ + phosphate + UDP-N-acetylmuramoyl-L-alanyl-D-glutamyl-meso-2,6-diaminopimeloyl-D-alanyl-D-alanine in the cytosol. UDP-N-acetylmuramoyl-L-alanyl-D-glutamyl-meso-2,6-diaminopimeloyl-D-alanyl-D-alanine synthetase (EC 6.3.2.10), encoded by g.239699.CDS.3992.
- Undecaprenyl phosphate + UDP-N-acetylmuramoyl-L-alanyl-D-glutamyl-meso-2,6-diaminopimeloyl-D-alanyl-D-alanine → Undecaprenyl-diphospho-N-acetylmuramoyl-L-alanyl-D-glutamyl-meso-2,6-diaminopimeloyl-D-alanyl-D-alanine + UMP in the cytosol. phospho-N-acetylmuramoyl-pentapeptide-transferase (meso-2,6-diaminopimelate) (EC 2.7.8.13), encoded by g.239699.CDS.3775.
- UDP-N-acetyl-alpha-D-glucosamine(2-) + Undecaprenyl-diphospho-N-acetylmuramoyl-L-alanyl-D-glutamyl-meso-2,6-diaminopimeloyl-D-alanyl-D-alanine → H+ + Undecaprenyl-diphospho-N-acetylmuramoyl-(N-acetylglucosamine)-L-ala-D-glu-meso-2,6-diaminopimeloyl-D-ala-D-ala + UDP in the cytosol. UDP-N-acetylglucosamine-N-acetylmuramyl-(pentapeptide)pyrophosphoryl-undecaprenol N-acetylglucosamine transferase (EC 2.4.1.227), encoded by g.239699.CDS.3377.
- ATP + Ammonium + Undecaprenyl-diphospho-N-acetylmuramoyl-(N-acetylglucosamine)-L-ala-D-glu-meso-2,6-diaminopimeloyl-D-ala-D-ala → ADP + H+ + phosphate + Undecaprenyl-diphospho-N-acetylmuramoyl-(N-acetylglucosamine)-L-alanyl-D-glutaminyl-meso-2,6-diaminopimeloyl-D-alanyl-D-alanine in the cytosol. glutamine synthetase (uaagmda) (EC 6.3.1.2), encoded by g.239699.CDS.2617.
- Peptidoglycan polymer (n-1 subunits) + H+ + Undecaprenyl-diphospho-N-acetylmuramoyl-(N-acetylglucosamine)-L-ala-D-glu-meso-2,6-diaminopimeloyl-D-ala-D-ala → Peptidoglycan polymer (n subunits) + CO2 + Undecaprenyl diphosphate in the cytosol. Peptidoglycan subunit synthesis, encoded by g.239699.CDS.3509 or g.239699.CDS.2365.
- H2O + Undecaprenyl diphosphate → H+ + phosphate + Undecaprenyl phosphate in the cytosol. undecaprenyl-diphosphatase, encoded by g.239699.CDS.2873.
- UDP-N-acetylmuramoyl-L-alanyl-gamma-D-glutamyl-L-lysyl-D-alanyl-D-alanine + Undecaprenyl phosphate → Undecaprenyl-diphospho-N-acetylmuramoyl-L-alanyl-gamma-D-glutamyl-L-lysyl-D-alanyl-D-alanine + UMP in the cytosol. phospho-N-acetylmuramoyl-pentapeptide-transferase (gamma-glutamate) (EC 2.7.8.13), encoded by g.239699.CDS.3775.
- Undecaprenyl-diphospho-N-acetylmuramoyl-L-alanyl-gamma-D-glutamyl-L-lysyl-D-alanyl-D-alanine + UDP-N-acetyl-alpha-D-glucosamine(2-) → H+ + Undecaprenyl-diphospho-N-acetylmuramoyl-(N-acetylglucosamine)-L-alanyl-gamma-D-glutamyl-L-lysyl-D-alanyl-D-alanine + UDP in the cytosol. UDP-N-acetylglucosamine-N-acetylmuramyl-(pentapeptide)pyrophosphoryl-undecaprenol N-acetylglucosamine transferase (EC 2.4.1.227), encoded by g.239699.CDS.3377.
- ATP + Ammonium + Undecaprenyl-diphospho-N-acetylmuramoyl-(N-acetylglucosamine)-L-alanyl-gamma-D-glutamyl-L-lysyl-D-alanyl-D-alanine → ADP + H+ + phosphate + Undecaprenyl-diphospho-N-acetylmuramoyl-(N-acetylglucosamine)-L-alanyl-D-isoglutaminyl-L-lysyl-D-alanyl-D-alanine in the cytosol. glutamine synthetase (uaaGgla) (EC 6.3.1.2, 6.3.5.-), encoded by g.239699.CDS.2617.
- Farnesyl diphosphate + 8 Isopentenyl diphosphate → 8 Diphosphate + Undecaprenyl diphosphate in the cytosol. Undecaprenyl diphosphate synthase (EC 2.5.1, 2.5.1.31, 2.5.1.), encoded by g.239699.CDS.848.
- 2-Octaprenyl-6-methoxy-1,4-benzoquinone + S-Adenosyl-L-methionine → 2-Octaprenyl-3-methyl-6-methoxy-1,4-benzoquinone + S-Adenosyl-L-homocysteine + H+ in the cytosol. URFGTT (EC 2.1.1.163, 2.1.1.201), encoded by g.239699.CDS.3480.

Genes: g.239699.CDS.3775, g.239699.CDS.1932, g.239699.CDS.2468, g.239699.CDS.2769, g.239699.CDS.3646, g.239699.CDS.3389, g.239699.CDS.2617, g.239699.CDS.3666, g.239699.CDS.563, g.239699.CDS.3038, g.239699.CDS.3509, g.239699.CDS.2365, g.239699.CDS.685, g.239699.CDS.1794, g.239699.CDS.3504, g.239699.CDS.3377, g.239699.CDS.3582, g.239699.CDS.3341, g.239699.CDS.2576, g.239699.CDS.2873, g.239699.CDS.848, g.239699.CDS.3992, g.239699.CDS.3480

Subsystem: Cell wall biosynthesis